# Cardiolipin Biosynthesis CL(a-13:0/14:0/15:0/i-24:0) (SMP0675076)

Organism: Rattus norvegicus
Category: Metabolite Pathway / Metabolic
Propagated by homology from SMP0230561

## Description
Cardiolipin (CL) is an important component of the inner mitochondrial membrane where it constitutes about 20% of the total lipid composition. It is essential for the optimal function of numerous enzymes that are involved in mitochondrial energy metabolism (Wikipedia). Cardiolipin biosynthesis occurs mainly in the mitochondria, but there also exists an alternative synthesis route for CDP-diacylglycerol that takes place in the endoplasmic reticulum. This second route may supplement this pathway. All membrane-localized enzymes are coloured dark green in the image. First, dihydroxyacetone phosphate (or glycerone phosphate) from glycolysis is used by the cytosolic enzyme glycerol-3-phosphate dehydrogenase [NAD(+)] to synthesize sn-glycerol 3-phosphate. Second, the mitochondrial outer membrane enzyme glycerol-3-phosphate acyltransferase esterifies an acyl-group to the sn-1 position of sn-glycerol 3-phosphate to form 1-acyl-sn-glycerol 3-phosphate (lysophosphatidic acid or LPA). Third, the enzyme 1-acyl-sn-glycerol-3-phosphate acyltransferase converts LPA into phosphatidic acid (PA or 1,2-diacyl-sn-glycerol 3-phosphate) by esterifying an acyl-group to the sn-2 position of the glycerol backbone. PA is then transferred to the inner mitochondrial membrane to continue cardiolipin synthesis. Fourth, magnesium-dependent phosphatidate cytidylyltransferase catalyzes the conversion of PA into CDP-diacylglycerol. Fifth, CDP-diacylglycerol--glycerol-3-phosphate 3-phosphatidyltransferase synthesizes phosphatidylglycerophosphate (PGP). Sixth, phosphatidylglycerophosphatase and protein-tyrosine phosphatase dephosphorylates PGP to form phosphatidylglycerol (PG). Last, cardiolipin synthase catalyzes the synthesis of cardiolipin by transferring a phosphatidyl group from a second CDP-diacylglycerol to PG. It requires a divalent metal cation cofactor.

## References
PMID 15057822, PMID 22673903, PMID 15489334, PMID 15632090